A KEGG organism pathway
Organism: Microbacterium oleivorans (Prokaryotes > Bacteria > Actinomycetota > Microbacterium) (part 2 of 2)
The steps and any description are KEGG's general ones. This genome's genes are matched to them by orthology.

[Further reactions]
Pyruvate <=> Acetyl-CoA. Pyruvate + CoA + NAD+ <=> Acetyl-CoA + CO2 + NADH + H+ (R00209, EC 1.2.1.104). Catalysed by pyruvate dehydrogenase E1 component: aceE (BWL13_01304); dihydrolipoyl dehydrogenase: lpdC, pdhD; pyruvate dehydrogenase E2 component (dihydrolipoyllysine-residue acetyltransferase): aceF (BWL13_01321).
Oxaloacetate <=> Phosphoenolpyruvate. GTP + Oxaloacetate <=> GDP + Phosphoenolpyruvate + CO2 (R00431, EC 4.1.1.32). Catalysed by phosphoenolpyruvate carboxykinase (GTP): pckG (BWL13_02268).
Oxaloacetate <=> Phosphoenolpyruvate. ITP + Oxaloacetate <=> IDP + Phosphoenolpyruvate + CO2 (R00726, EC 4.1.1.32). Catalysed by phosphoenolpyruvate carboxykinase (GTP): pckG.
Sinapyl alcohol <=> Syringyl lignin (R03919, EC 1.11.1.21). Catalysed by catalase-peroxidase: katG (BWL13_02181).
L-Tyrosine <=> 3-(4-Hydroxyphenyl)pyruvate. L-Tyrosine + 2-Oxoglutarate <=> 3-(4-Hydroxyphenyl)pyruvate + L-Glutamate (R00734, EC 2.6.1.1, 2.6.1.9). Catalysed by aspartate aminotransferase: BWL13_00656; histidinol-phosphate aminotransferase: hisC, pat.
Coniferyl alcohol <=> Guaiacyl lignin (R02596, EC 1.11.1.21). Catalysed by catalase-peroxidase: katG.
4-Coumaryl alcohol <=> p-Hydroxyphenyl lignin (R04007, EC 1.11.1.21). Catalysed by catalase-peroxidase: katG.
Isopentenyl diphosphate + Geranyl diphosphate <=> 2-cis,6-trans-Farnesyl diphosphate. Geranyl diphosphate + Isopentenyl diphosphate <=> 2-cis,6-trans-Farnesyl diphosphate + Diphosphate (R08528, EC 2.5.1.68). Catalysed by short-chain Z-isoprenyl diphosphate synthase: BWL13_01770.
Dimethylallyl diphosphate <=> tRNA containing 6-isopentenyladenosine. Dimethylallyl diphosphate + tRNA adenine <=> Diphosphate + tRNA containing 6-isopentenyladenosine (R01122, EC 2.5.1.75). Catalysed by tRNA dimethylallyltransferase: miaA (BWL13_00940).
Dimethylallyl diphosphate <=> 1-Hydroxy-2-methyl-2-butenyl 4-diphosphate. Dimethylallyl diphosphate + 2 Oxidized ferredoxin + H2O <=> 1-Hydroxy-2-methyl-2-butenyl 4-diphosphate + 2 Reduced ferredoxin + 2 H+ (R08210, EC 1.17.7.4). Catalysed by 4-hydroxy-3-methylbut-2-en-1-yl diphosphate reductase: ispH1.
Menaquinone <=> Menaquinol. Menaquinone + H+ + NADH <=> Menaquinol + NAD+ (R02964, EC 1.6.5.2). Catalysed by NAD(P)H dehydrogenase (quinone): ywrO (BWL13_02798); NAD(P)H dehydrogenase (quinone): qorB (BWL13_00734).
Phylloquinol <=> Phylloquinone. Phylloquinone + NADH + H+ <=> Phylloquinol + NAD+ (R03816, EC 1.6.5.2). Catalysed by NAD(P)H dehydrogenase (quinone): ywrO; NAD(P)H dehydrogenase (quinone): qorB.
L-Valine <=> 3-Methyl-2-oxobutanoic acid. L-Valine + Pyruvate <=> 3-Methyl-2-oxobutanoic acid + L-Alanine (R01215, EC 2.6.1.66). Catalysed by alanine-synthesizing transaminase: aspC (BWL13_02172).
L-Valine <=> 3-Methyl-2-oxobutanoic acid. L-Valine + H2O + NAD+ <=> 3-Methyl-2-oxobutanoic acid + Ammonia + NADH + H+ (R01434, EC 1.4.1.9). Catalysed by leucine dehydrogenase: ldh (BWL13_01922).
L-Isoleucine <=> (S)-3-Methyl-2-oxopentanoic acid. L-Isoleucine + NAD+ + H2O <=> (S)-3-Methyl-2-oxopentanoic acid + Ammonia + NADH + H+ (R02196, EC 1.4.1.9). Catalysed by leucine dehydrogenase: ldh.
2-Oxoglutarate <=> Succinyl-CoA. 2-Oxoglutarate + CoA + NAD+ <=> Succinyl-CoA + CO2 + NADH + H+ (R08549, EC 1.2.1.105). Catalysed by dihydrolipoyl dehydrogenase: lpdC, pdhD; multifunctional 2-oxoglutarate metabolism enzyme: kgd (BWL13_02154).
L-Glutamate <=> 2-Oxoglutarate. 2 L-Glutamate + NADP+ <=> L-Glutamine + 2-Oxoglutarate + NADPH + H+ (R00114, EC 1.4.1.13). Catalysed by glutamate synthase (NADPH) large chain: gltB (BWL13_01430); glutamate synthase (NADPH) small chain: gltD (BWL13_01431).
L-Glutamate <=> L-Glutamyl 5-phosphate. ATP + L-Glutamate <=> ADP + L-Glutamyl 5-phosphate (R00239, EC 2.7.2.11). Catalysed by glutamate 5-kinase: proB (BWL13_01186).
L-Glutamate <=> N-Acetyl-L-glutamate. Acetyl-CoA + L-Glutamate <=> CoA + N-Acetyl-L-glutamate (R00259, EC 2.3.1.1). Catalysed by amino-acid N-acetyltransferase: argA (BWL13_00290); glutamate N-acetyltransferase / amino-acid N-acetyltransferase: argJ (BWL13_00971).
N-Acetyl-L-glutamate <=> N-Acetyl-L-glutamate 5-phosphate. ATP + N-Acetyl-L-glutamate <=> ADP + N-Acetyl-L-glutamate 5-phosphate (R02649, EC 2.7.2.8). Catalysed by acetylglutamate kinase: argB (BWL13_00972).
Uroporphyrinogen I <=> Coproporphyrinogen I. Uroporphyrinogen I <=> Coproporphyrinogen I + 4 CO2 (R04972, EC 4.1.1.37). Catalysed by uroporphyrinogen decarboxylase: hemE.
Coproporphyrinogen III <=> Coproporphyrin III. Coproporphyrinogen III + 3 Oxygen <=> Coproporphyrin III + 3 Hydrogen peroxide (R04178, EC 1.3.3.15). Catalysed by protoporphyrinogen/coproporphyrinogen III oxidase: hemY_1, hemY_2.
Heme <=> Heme O. Heme + H2O + trans,trans-Farnesyl diphosphate <=> Heme O + Diphosphate (R07411, EC 2.5.1.141). Catalysed by heme o synthase: ctaB (BWL13_01103).
Heme O <=> Heme A. Heme O + H2O + 2 Acceptor <=> Heme A + 2 Reduced acceptor (R07412, EC 1.17.99.9). Catalysed by heme a synthase: ctaA (BWL13_01105).
3-Phospho-D-glycerate <=> 3-Phospho-D-glyceroyl phosphate. ATP + 3-Phospho-D-glycerate <=> ADP + 3-Phospho-D-glyceroyl phosphate (R01512, EC 2.7.2.3). Catalysed by phosphoglycerate kinase: pgk (BWL13_01094).
3-Phospho-D-glycerate <=> 3-Phosphonooxypyruvate. 3-Phospho-D-glycerate + NAD+ <=> 3-Phosphonooxypyruvate + NADH + H+ (R01513, EC 1.1.1.95). Catalysed by D-3-phosphoglycerate dehydrogenase / 2-oxoglutarate reductase: serA (BWL13_01581).
L-Serine <=> Pyruvate. L-Serine <=> Pyruvate + Ammonia (R00220, EC 4.3.1.17, 4.3.1.19). Catalysed by L-serine dehydratase: sdaA (BWL13_01735); threonine dehydratase: tdcB (BWL13_01775).
L-Serine <=> O-Phospho-L-serine. O-Phospho-L-serine + H2O <=> L-Serine + Orthophosphate (R00582, EC 3.1.3.3). Catalysed by phosphoserine phosphatase: serB (BWL13_01125).
O-Phospho-L-serine <=> 3-Phosphonooxypyruvate. O-Phospho-L-serine + 2-Oxoglutarate <=> 3-Phosphonooxypyruvate + L-Glutamate (R04173, EC 2.6.1.52). Catalysed by phosphoserine aminotransferase: serC (BWL13_02031).
L-Serine <=> L-Cysteine. L-Serine + Hydrogen sulfide <=> L-Cysteine + H2O (R00891, EC 4.2.1.22). Catalysed by cystathionine beta-synthase: cbs (BWL13_00473).
L-Serine <=> L-Cystathionine. L-Serine + L-Homocysteine <=> L-Cystathionine + H2O (R01290, EC 4.2.1.22). Catalysed by cystathionine beta-synthase: cbs.
L-Cystathionine <=> L-Homocysteine. L-Cystathionine + H2O <=> L-Homocysteine + Ammonia + Pyruvate (R01286, EC 4.4.1.13). Catalysed by cysteine-S-conjugate beta-lyase: metC (BWL13_02096).
2-(2'-Methylthio)ethylmalic acid <=> 3-(2'-Methylthio)ethylmalic acid (R08620, EC 4.2.1.170). Catalysed by 3-isopropylmalate/(R)-2-methylmalate dehydratase large subunit: leuC.
2-Oxo-5-methylthiopentanoic acid <=> Homomethionine. 2-Oxo-5-methylthiopentanoic acid + L-Amino acid <=> Homomethionine + 2-Oxo acid (R08622, EC 2.6.1.-). Catalysed by branched-chain amino acid aminotransferase: ilvE.
L-Homocysteine <=> L-Methionine. 5-Methyltetrahydropteroyltri-L-glutamate + L-Homocysteine <=> Tetrahydropteroyltri-L-glutamate + L-Methionine (R04405, EC 2.1.1.14). Catalysed by 5-methyltetrahydropteroyltriglutamate--homocysteine methyltransferase: metE (BWL13_00946), xecA1 (BWL13_02604).
L-Homocysteine <=> L-Methionine. S-Methyl-L-methionine + L-Homocysteine <=> 2 L-Methionine (R11063, EC 2.1.1.10). Catalysed by homocysteine S-methyltransferase: mmuM (BWL13_02570).
D-Glycerate <=> 2-Phospho-D-glycerate. D-Glycerate + ATP <=> 2-Phospho-D-glycerate + ADP (R08572, EC 2.7.1.165). Catalysed by glycerate 2-kinase: garK (BWL13_02619).
2-Phospho-D-glycerate <=> Phosphoenolpyruvate. 2-Phospho-D-glycerate <=> Phosphoenolpyruvate + H2O (R00658, EC 4.2.1.11). Catalysed by enolase 1/2/3: eno (BWL13_01784).
2-Phospho-D-glycerate <=> 3-Phospho-D-glycerate (R01518, EC 5.4.2.11). Catalysed by 2,3-bisphosphoglycerate-dependent phosphoglycerate mutase: gpmA (BWL13_00868).
Ammonia <=> L-Glutamine. L-Glutamine + H2O <=> L-Glutamate + Ammonia (R00256, EC 3.5.1.2, 6.3.5.5). Catalysed by glutaminase: glsA1 (BWL13_01316); carbamoyl-phosphate synthase large subunit: carB; carbamoyl-phosphate synthase small subunit: carA; phosphoribosylformylglycinamidine synthase subunit PurQ / glutaminase: purQ (BWL13_00113).
L-Proline <=> (S)-1-Pyrroline-5-carboxylate. L-Proline + NAD+ <=> (S)-1-Pyrroline-5-carboxylate + NADH + H+ (R01248, EC 1.5.1.2). Catalysed by pyrroline-5-carboxylate reductase: proC (BWL13_00558).
L-Proline <=> (S)-1-Pyrroline-5-carboxylate. L-Proline + NADP+ <=> (S)-1-Pyrroline-5-carboxylate + NADPH + H+ (R01251, EC 1.5.1.2). Catalysed by pyrroline-5-carboxylate reductase: proC.
L-Proline <=> (S)-1-Pyrroline-5-carboxylate. L-Proline + Quinone <=> (S)-1-Pyrroline-5-carboxylate + Hydroquinone (R01253, EC 1.5.5.2). Catalysed by RHH-type transcriptional regulator, proline utilization regulon repressor / proline dehydrogenase / delta 1-pyrroline-5-carboxylate dehydrogenase: rocA (BWL13_02541).
ATP + Glycerol <=> ADP + sn-Glycerol 3-phosphate (R00847, EC 2.7.1.30). Catalysed by glycerol kinase: glpK (BWL13_02253).
Links sn-Glycerol 3-phosphate and Glycerol. sn-Glycerol 3-phosphate + H2O <=> Glycerol + Orthophosphate (R00841, EC 3.1.3.21). Catalysed by glycerol-1-phosphatase: BWL13_00985.
Phosphatidate <=> CDP-diacylglycerol. CTP + Phosphatidate <=> Diphosphate + CDP-diacylglycerol (R01799, EC 2.7.7.41). Catalysed by phosphatidate cytidylyltransferase: cdsA (BWL13_01513).
Phosphatidate <=> 1-Acyl-sn-glycerol 3-phosphate. Phosphatidate + CoA <=> 1-Acyl-sn-glycerol 3-phosphate + Acyl-CoA (R02241, EC 2.3.1.51). Catalysed by 1-acyl-sn-glycerol-3-phosphate acyltransferase: plsC_1 (BWL13_01032), aas (BWL13_02075).
1,2-Diacyl-sn-glycerol <=> Phosphatidate. ATP + 1,2-Diacyl-sn-glycerol <=> ADP + Phosphatidate (R02240, EC 2.7.1.107). Catalysed by diacylglycerol kinase (ATP): dagK (BWL13_00425).
ADP <=> ATP. ATP + NDP <=> ADP + Nucleoside triphosphate (R00331, EC 2.7.4.6). Catalysed by nucleoside-diphosphate kinase: ndkA (BWL13_01179).
L-Ornithine <=> L-Glutamate 5-semialdehyde. L-Ornithine + 2-Oxoglutarate <=> L-Glutamate 5-semialdehyde + L-Glutamate (R00667, EC 2.6.1.13). Catalysed by ornithine--oxo-acid transaminase: rocD (BWL13_02538).
L-Glutamate 5-semialdehyde <=> L-Glutamyl 5-phosphate. L-Glutamate 5-semialdehyde + Orthophosphate + NADP+ <=> L-Glutamyl 5-phosphate + NADPH + H+ (R03313, EC 1.2.1.41). Catalysed by glutamate-5-semialdehyde dehydrogenase: proA_2 (BWL13_01187).
N-Acetyl-L-glutamate 5-semialdehyde <=> N-Acetyl-L-glutamate 5-phosphate. N-Acetyl-L-glutamate 5-semialdehyde + Orthophosphate + NADP+ <=> N-Acetyl-L-glutamate 5-phosphate + NADPH + H+ (R03443, EC 1.2.1.38). Catalysed by N-acetyl-gamma-glutamyl-phosphate reductase: argC (BWL13_00970).
sn-Glycerol 3-phosphate <=> Glycerone phosphate. sn-Glycerol 3-phosphate + NAD+ <=> Glycerone phosphate + NADH + H+ (R00842, EC 1.1.1.94). Catalysed by glycerol-3-phosphate dehydrogenase (NAD(P)+): gpsA (BWL13_01555).
sn-Glycerol 3-phosphate <=> Glycerone phosphate. sn-Glycerol 3-phosphate + NADP+ <=> Glycerone phosphate + NADPH + H+ (R00844, EC 1.1.1.94). Catalysed by glycerol-3-phosphate dehydrogenase (NAD(P)+): gpsA.
sn-Glycerol 3-phosphate <=> Glycerone phosphate. sn-Glycerol 3-phosphate + FAD <=> Glycerone phosphate + FADH2 (R00848, EC 1.1.5.3). Catalysed by glycerol-3-phosphate dehydrogenase: glpD2 (BWL13_01934), glpD_1 (BWL13_02254), glpD_2 (BWL13_02434).
D-Ribulose 5-phosphate <=> D-Xylulose 5-phosphate (R01529, EC 5.1.3.1). Catalysed by ribulose-phosphate 3-epimerase: rpe (BWL13_01419).
2-Polyprenyl-6-methoxy-1,4-benzoquinone <=> 2-Polyprenyl-3-methyl-6-methoxy-1,4-benzoquinone. 2-Polyprenyl-6-methoxy-1,4-benzoquinone + S-Adenosyl-L-methionine <=> 2-Polyprenyl-3-methyl-6-methoxy-1,4-benzoquinone + S-Adenosyl-L-homocysteine (R08774). Catalysed by demethylmenaquinone methyltransferase / 2-methoxy-6-polyprenyl-1,4-benzoquinol methylase: menG.
D-Fructose 6-phosphate <=> D-Fructose 1,6-bisphosphate. ATP + D-Fructose 6-phosphate <=> ADP + D-Fructose 1,6-bisphosphate (R00756, EC 2.7.1.11). Catalysed by ATP-dependent phosphofructokinase / diphosphate-dependent phosphofructokinase: pfp (BWL13_02047).
D-Fructose 1,6-bisphosphate <=> Glycerone phosphate + D-Glyceraldehyde 3-phosphate (R01068, EC 4.1.2.13). Catalysed by fructose-bisphosphate aldolase, class II: fba (BWL13_01758).
D-Glyceraldehyde 3-phosphate <=> Glycerone phosphate (R01015, EC 5.3.1.1). Catalysed by triosephosphate isomerase (TIM): tpiA (BWL13_01095).
D-Glyceraldehyde 3-phosphate <=> 3-Phospho-D-glyceroyl phosphate. D-Glyceraldehyde 3-phosphate + Orthophosphate + NAD+ <=> 3-Phospho-D-glyceroyl phosphate + NADH + H+ (R01061, EC 1.2.1.12). Catalysed by glyceraldehyde 3-phosphate dehydrogenase (phosphorylating): gap (BWL13_01093).
D-Glyceraldehyde 3-phosphate + D-Fructose 6-phosphate <=> D-Erythrose 4-phosphate + D-Xylulose 5-phosphate. D-Fructose 6-phosphate + D-Glyceraldehyde 3-phosphate <=> D-Erythrose 4-phosphate + D-Xylulose 5-phosphate (R01067, EC 2.2.1.1). Catalysed by transketolase: tkt (BWL13_01102).
D-Glyceraldehyde 3-phosphate + Sedoheptulose 7-phosphate <=> D-Xylulose 5-phosphate + D-Ribose 5-phosphate. Sedoheptulose 7-phosphate + D-Glyceraldehyde 3-phosphate <=> D-Ribose 5-phosphate + D-Xylulose 5-phosphate (R01641, EC 2.2.1.1). Catalysed by transketolase: tkt.
D-Ribose 5-phosphate <=> 5-Phospho-alpha-D-ribose 1-diphosphate. ATP + D-Ribose 5-phosphate <=> AMP + 5-Phospho-alpha-D-ribose 1-diphosphate (R01049, EC 2.7.6.1). Catalysed by ribose-phosphate pyrophosphokinase: prs (BWL13_01806).
D-Ribose 5-phosphate <=> D-Ribulose 5-phosphate (R01056, EC 5.3.1.6). Catalysed by ribose 5-phosphate isomerase B: rpiB (BWL13_01469).
D-Glyceraldehyde 3-phosphate + Sedoheptulose 7-phosphate <=> D-Erythrose 4-phosphate + D-Fructose 6-phosphate. Sedoheptulose 7-phosphate + D-Glyceraldehyde 3-phosphate <=> D-Erythrose 4-phosphate + D-Fructose 6-phosphate (R08575, EC 2.2.1.2). Catalysed by transaldolase: tal (BWL13_01101).
D-Fructose 6-phosphate <=> D-Fructose 1,6-bisphosphate. D-Fructose 1,6-bisphosphate + H2O <=> D-Fructose 6-phosphate + Orthophosphate (R00762, EC 3.1.3.11). Catalysed by fructose-1,6-bisphosphatase II: glpX (BWL13_01757).
D-Fructose 6-phosphate <=> D-Fructose 1,6-bisphosphate. Diphosphate + D-Fructose 6-phosphate <=> Orthophosphate + D-Fructose 1,6-bisphosphate (R00764, EC 2.7.1.90). Catalysed by ATP-dependent phosphofructokinase / diphosphate-dependent phosphofructokinase: pfp.
2-Oxoadipate <=> Glutaryl-CoA. 2-Oxoadipate + CoA + NAD+ <=> Glutaryl-CoA + CO2 + NADH + H+ (R01933, EC 1.2.1.-). Catalysed by dihydrolipoyl dehydrogenase: lpdC, pdhD.
Glutaryl-CoA <=> Crotonoyl-CoA. Glutaryl-CoA + Electron-transferring flavoprotein <=> Crotonoyl-CoA + Reduced electron-transferring flavoprotein + CO2 (R02488, EC 1.3.8.6). Catalysed by glutaryl-CoA dehydrogenase: BWL13_02366.
Deacetylcephalosporin C <=> Cephalosporin C. Cephalosporin C + H2O <=> Deacetylcephalosporin C + Acetate (R03062, EC 3.1.1.41). Catalysed by cephalosporin-C deacetylase: axeA (BWL13_02328).
Indole <=> L-Tryptophan. L-Serine + Indole <=> L-Tryptophan + H2O (R00674, EC 4.2.1.20). Catalysed by tryptophan synthase alpha chain: trpA; tryptophan synthase beta chain: trpB.
L-Arginine <=> Urea + L-Ornithine. L-Arginine + H2O <=> L-Ornithine + Urea (R00551, EC 3.5.3.1). Catalysed by arginase: arg (BWL13_02125).
Agmatine <=> N-Carbamoylputrescine. Agmatine + H2O <=> N-Carbamoylputrescine + Ammonia (R01416, EC 3.5.3.12). Catalysed by agmatine deiminase: aguA (BWL13_00483).
Propanoyl-CoA <=> (S)-Methylmalonyl-CoA. ATP + Propanoyl-CoA + HCO3- <=> ADP + Orthophosphate + (S)-Methylmalonyl-CoA (R01859, EC 6.4.1.3). Catalysed by acetyl-CoA/propionyl-CoA/long-chain acyl-CoA carboxylase, biotin carboxylase, biotin carboxyl carrier protein: accC; propionyl-CoA/long-chain acyl-CoA carboxylase carboxyl transferase subunit: accD5 (BWL13_02211).
Prephenate <=> 3-(4-Hydroxyphenyl)pyruvate. Prephenate + NAD+ <=> 3-(4-Hydroxyphenyl)pyruvate + CO2 + NADH + H+ (R01728, EC 1.3.1.12). Catalysed by prephenate dehydrogenase: tyrA_2 (BWL13_00997).
Isocitrate <=> Oxalosuccinate. Isocitrate + NADP+ <=> Oxalosuccinate + NADPH + H+ (R01899, EC 1.1.1.42). Catalysed by isocitrate dehydrogenase: icd (BWL13_02327).
Oxalosuccinate <=> 2-Oxoglutarate. Oxalosuccinate <=> 2-Oxoglutarate + CO2 (R00268, EC 1.1.1.42). Catalysed by isocitrate dehydrogenase: icd.
(S)-Malate <=> Oxaloacetate. (S)-Malate + Quinone <=> Oxaloacetate + Hydroquinone (R00361, EC 1.1.5.4). Catalysed by malate dehydrogenase (quinone): mqo (BWL13_00770).
(S)-Malate <=> Fumarate. (S)-Malate <=> Fumarate + H2O (R01082, EC 4.2.1.2). Catalysed by fumarate hydratase, class II: fumC (BWL13_01766).
D-Glucose 1-phosphate <=> alpha-D-Glucose 6-phosphate (R00959, EC 5.4.2.2). Catalysed by phosphoglucomutase: pgm (BWL13_00413).
alpha-D-Glucose 6-phosphate <=> beta-D-Glucose 6-phosphate (R02739, EC 5.3.1.9). Catalysed by glucose-6-phosphate isomerase: pgi (BWL13_00527).
beta-D-Glucose 6-phosphate <=> D-Glucono-1,5-lactone 6-phosphate. beta-D-Glucose 6-phosphate + NADP+ <=> D-Glucono-1,5-lactone 6-phosphate + NADPH + H+ (R02736, EC 1.1.1.363, 1.1.1.49). Catalysed by glucose-6-phosphate 1-dehydrogenase: zwf2 (BWL13_01100), zwf (BWL13_02695).
D-Glucono-1,5-lactone 6-phosphate <=> 6-Phospho-D-gluconate. D-Glucono-1,5-lactone 6-phosphate + H2O <=> 6-Phospho-D-gluconate (R02035, EC 3.1.1.31). Catalysed by 6-phosphogluconolactonase: pgl_3 (BWL13_01098); 6-phosphogluconolactonase: pgl_2 (BWL13_00649).
6-Phospho-D-gluconate <=> D-Ribulose 5-phosphate. 6-Phospho-D-gluconate + NADP+ <=> D-Ribulose 5-phosphate + CO2 + NADPH + H+ (R01528, EC 1.1.1.44). Catalysed by 6-phosphogluconate dehydrogenase: gnd (BWL13_01799).
6-Phospho-D-gluconate <=> D-Ribulose 5-phosphate. 6-Phospho-D-gluconate + NAD+ <=> D-Ribulose 5-phosphate + CO2 + NADH + H+ (R10221, EC 1.1.1.343). Catalysed by 6-phosphogluconate dehydrogenase: gnd.
beta-D-Glucose 6-phosphate <=> D-Glucono-1,5-lactone 6-phosphate. beta-D-Glucose 6-phosphate + NAD+ <=> D-Glucono-1,5-lactone 6-phosphate + NADH + H+ (R10907, EC 1.1.1.363). Catalysed by glucose-6-phosphate 1-dehydrogenase: zwf2, zwf.
alpha-D-Glucose 6-phosphate <=> beta-D-Fructose 6-phosphate (R02740, EC 5.3.1.9). Catalysed by glucose-6-phosphate isomerase: pgi.
alpha-D-Glucose 6-phosphate <=> D-Fructose 6-phosphate (R13199, EC 5.3.1.9). Catalysed by glucose-6-phosphate isomerase: pgi.
D-Glucose 1-phosphate <=> D-Glucose 6-phosphate (R08639, EC 5.4.2.2). Catalysed by phosphoglucomutase: pgm.
D-Glucose 6-phosphate <=> D-Glucose. ATP + D-Glucose <=> ADP + D-Glucose 6-phosphate (R00299, EC 2.7.1.2). Catalysed by glucokinase: glkA_1 (BWL13_01031), glkA_3 (BWL13_02316).
D-Gluconic acid <=> 6-Phospho-D-gluconate. ATP + D-Gluconic acid <=> ADP + 6-Phospho-D-gluconate (R01737, EC 2.7.1.12). Catalysed by gluconokinase: BWL13_02881.
D-Glucose 6-phosphate <=> D-Fructose 6-phosphate (R00771, EC 5.3.1.9). Catalysed by glucose-6-phosphate isomerase: pgi.
1D-myo-Inositol 3-phosphate <=> myo-Inositol. 1D-myo-Inositol 3-phosphate + H2O <=> myo-Inositol + Orthophosphate (R01187, EC 3.1.3.25). Catalysed by myo-inositol-1(or 4)-monophosphatase: suhB (BWL13_00631).
myo-Inositol <=> 2,4,6/3,5-Pentahydroxycyclohexanone. myo-Inositol + NAD+ <=> 2,4,6/3,5-Pentahydroxycyclohexanone + NADH + H+ (R01183, EC 1.1.1.18). Catalysed by myo-inositol 2-dehydrogenase / D-chiro-inositol 1-dehydrogenase: idhA (BWL13_00157).
Starch <=> D-Glucose 1-phosphate. Starch + Orthophosphate <=> Amylose + D-Glucose 1-phosphate (R02111, EC 2.4.1.1). Catalysed by glycogen phosphorylase: malP (BWL13_01017).
alpha,alpha-Trehalose <=> D-Glucose. alpha,alpha-Trehalose + Orthophosphate <=> D-Glucose + beta-D-Glucose 1-phosphate (R02727, EC 2.4.1.64). Catalysed by alpha,alpha-trehalose phosphorylase: treP (BWL13_00756).
L-Homoserine <=> O-Succinyl-L-homoserine. Succinyl-CoA + L-Homoserine <=> CoA + O-Succinyl-L-homoserine (R01777, EC 2.3.1.46). Catalysed by homoserine O-acetyltransferase/O-succinyltransferase: metX (BWL13_02143).
O-Succinyl-L-homoserine <=> Succinate + L-Cystathionine. O-Succinyl-L-homoserine + L-Cysteine <=> L-Cystathionine + Succinate (R03260, EC 2.5.1.48). Catalysed by cystathionine gamma-synthase: metB (BWL13_00474).
Succinate <=> Succinyl-CoA. ATP + Succinate + CoA <=> ADP + Orthophosphate + Succinyl-CoA (R00405, EC 6.2.1.5). Catalysed by succinyl-CoA synthetase alpha subunit: sucD (BWL13_02358); succinyl-CoA synthetase beta subunit: sucC (BWL13_02359).
Succinate <=> Fumarate. Quinone + Succinate <=> Hydroquinone + Fumarate (R02164, EC 1.3.5.1). Catalysed by succinate dehydrogenase flavoprotein subunit: sdhA (BWL13_02244); succinate dehydrogenase iron-sulfur subunit: sdhB (BWL13_02245); succinate dehydrogenase cytochrome b subunit: sdhC (BWL13_02242); succinate dehydrogenase membrane anchor subunit: BWL13_02243.
L-Threonine <=> Glycine. L-Threonine <=> Glycine + Acetaldehyde (R00751, EC 4.1.2.48). Catalysed by threonine aldolase: ltaE (BWL13_00389).
L-Threonine <=> 2-Oxobutanoate. L-Threonine <=> 2-Oxobutanoate + Ammonia (R00996, EC 4.3.1.19). Catalysed by threonine dehydratase: tdcB.
beta-Citronellol <=> (R)-(+)-Citronellal. beta-Citronellol + NAD+ <=> (R)-(+)-Citronellal + NADH + H+ (R10125, EC 1.1.1.-). Catalysed by citronellol/citronellal dehydrogenase: BWL13_02573.
Fe-coproporphyrin III <=> Coproporphyrin III. Fe-coproporphyrin III + 2 H+ <=> Coproporphyrin III + Fe2+ (R11329, EC 4.99.1.9). Catalysed by protoporphyrin/coproporphyrin ferrochelatase: hemH.
Aminofructose 6-phosphate <=> Iminoerythrose 4-phosphate. Aminofructose 6-phosphate + D-Ribose 5-phosphate <=> Iminoerythrose 4-phosphate + Sedoheptulose 7-phosphate (R06590, EC 2.2.1.1). Catalysed by transketolase: tkt.
AMP <=> ADP. ATP + AMP <=> 2 ADP (R00127, EC 2.7.4.3). Catalysed by adenylate kinase: adk (BWL13_02487).
IMP <=> 1-(5'-Phosphoribosyl)-5-formamido-4-imidazolecarboxamide. IMP + H2O <=> 1-(5'-Phosphoribosyl)-5-formamido-4-imidazolecarboxamide (R01127, EC 3.5.4.10). Catalysed by phosphoribosylaminoimidazolecarboxamide formyltransferase / IMP cyclohydrolase: purH (BWL13_02353).
IMP <=> Xanthosine 5'-phosphate. IMP + NAD+ + H2O <=> Xanthosine 5'-phosphate + NADH + H+ (R01130, EC 1.1.1.205). Catalysed by IMP dehydrogenase: BWL13_02396, guaB (BWL13_02401).
Xanthosine 5'-phosphate <=> Xanthine. Xanthosine 5'-phosphate + Diphosphate <=> Xanthine + 5-Phospho-alpha-D-ribose 1-diphosphate (R02142, EC 2.4.2.8). Catalysed by hypoxanthine phosphoribosyltransferase: hpt (BWL13_00249).
Xanthosine 5'-phosphate <=> Xanthosine. Xanthosine 5'-phosphate + H2O <=> Xanthosine + Orthophosphate (R02719, EC 3.1.3.5). Catalysed by 5'-nucleotidase: BWL13_01211, yhcR_1 (BWL13_01212), yhcR_2 (BWL13_01249), yhcR_3 (BWL13_02551); 5'-nucleotidase: nagD (BWL13_00726).
Xanthosine <=> Xanthine. Xanthosine + Orthophosphate <=> Xanthine + alpha-D-Ribose 1-phosphate (R02297, EC 2.4.2.1). Catalysed by purine-nucleoside phosphorylase: punA (BWL13_02222).
L-Asparagine <=> L-Aspartate. L-Asparagine + H2O <=> L-Aspartate + Ammonia (R00485, EC 3.5.1.1). Catalysed by L-asparaginase: ansA (BWL13_00761).
(S)-Lactate <=> Pyruvate. (S)-Lactate + NAD+ <=> Pyruvate + NADH + H+ (R00703, EC 1.1.1.27). Catalysed by L-lactate dehydrogenase: ldh2 (BWL13_00296).
Ethanol <=> Acetaldehyde. Ethanol + NADP+ <=> Acetaldehyde + NADPH + H+ (R00746, EC 1.1.1.2). Catalysed by alcohol dehydrogenase (NADP+): adhc1 (BWL13_02753).
Ethanol <=> Acetaldehyde. Ethanol + NAD+ <=> Acetaldehyde + NADH + H+ (R00754, EC 1.1.1.1). Catalysed by alcohol dehydrogenase, propanol-preferring: adh (BWL13_01364).
5-Phosphoribosylamine <=> 5-Phospho-alpha-D-ribose 1-diphosphate. 5-Phosphoribosylamine + Diphosphate + L-Glutamate <=> L-Glutamine + 5-Phospho-alpha-D-ribose 1-diphosphate + H2O (R01072, EC 2.4.2.14). Catalysed by amidophosphoribosyltransferase: purF (BWL13_00133).
L-Leucine <=> 4-Methyl-2-oxopentanoate. L-Leucine + H2O + NAD+ <=> 4-Methyl-2-oxopentanoate + Ammonia + NADH + H+ (R01088, EC 1.4.1.9). Catalysed by leucine dehydrogenase: ldh.
L-Leucine <=> 4-Methyl-2-oxopentanoate. L-Leucine + 2-Oxoglutarate <=> 4-Methyl-2-oxopentanoate + L-Glutamate (R01090, EC 2.6.1.42). Catalysed by branched-chain amino acid aminotransferase: ilvE.
Butanoyl-CoA <=> Crotonoyl-CoA. Butanoyl-CoA + FAD <=> FADH2 + Crotonoyl-CoA (R01175, EC 1.3.3.6, 1.3.8.7). Catalysed by acyl-CoA oxidase: mmgC_2; acyl-CoA dehydrogenase: mmgC_1 (BWL13_00149).
alpha-D-Glucose <=> beta-D-Glucose (R01602, EC 5.1.3.3). Catalysed by aldose 1-epimerase: galM (BWL13_00144), BWL13_00491.
beta-D-Glucose <=> beta-D-Glucose 6-phosphate. ATP + beta-D-Glucose <=> ADP + beta-D-Glucose 6-phosphate (R01600, EC 2.7.1.2). Catalysed by glucokinase: glkA_1, glkA_3.
beta-D-Glucose <=> beta-D-Glucose 6-phosphate. Polyphosphate + beta-D-Glucose <=> Polyphosphate + beta-D-Glucose 6-phosphate (R02187, EC 2.7.1.63). Catalysed by polyphosphate glucokinase: ppgK (BWL13_01310).
Apo-[acyl-carrier protein] <=> Acyl-carrier protein. CoA + Apo-[acyl-carrier protein] <=> Adenosine 3',5'-bisphosphate + Acyl-carrier protein (R01625, EC 2.7.8.7). Catalysed by holo-[acyl-carrier protein] synthase: acpS (BWL13_02416).
alpha-D-Glucose <=> alpha-D-Glucose 6-phosphate. ATP + alpha-D-Glucose <=> ADP + alpha-D-Glucose 6-phosphate (R01786, EC 2.7.1.2). Catalysed by glucokinase: glkA_1, glkA_3.
alpha-D-Glucose <=> alpha-D-Glucose 6-phosphate. Polyphosphate + alpha-D-Glucose <=> Polyphosphate + alpha-D-Glucose 6-phosphate (R02189, EC 2.7.1.63). Catalysed by polyphosphate glucokinase: ppgK.
N-Acetylornithine <=> N-Acetyl-L-glutamate 5-semialdehyde. N-Acetylornithine + 2-Oxoglutarate <=> N-Acetyl-L-glutamate 5-semialdehyde + L-Glutamate (R02283, EC 2.6.1.11). Catalysed by acetylornithine/N-succinyldiaminopimelate aminotransferase: argD (BWL13_00973).
Prunasin <=> Mandelonitrile. Prunasin + H2O <=> Mandelonitrile + D-Glucose (R02558, EC 3.2.1.21). Catalysed by beta-glucosidase: xyl3A, apy, BWL13_00807; beta-glucosidase: bglB.
Prunasin <=> Amygdalin. Prunasin + D-Glucose <=> Amygdalin + H2O (R02985, EC 3.2.1.21). Catalysed by beta-glucosidase: xyl3A, apy, BWL13_00807; beta-glucosidase: bglB.
(S)-3-Hydroxybutanoyl-CoA <=> Crotonoyl-CoA. (S)-3-Hydroxybutanoyl-CoA <=> Crotonoyl-CoA + H2O (R03026, EC 4.2.1.17). Catalysed by enoyl-CoA hydratase: echA8_1 (BWL13_02550).
(S)-2-Methylbutanoyl-CoA <=> 2-Methylbut-2-enoyl-CoA. (S)-2-Methylbutanoyl-CoA + Acceptor <=> 2-Methylbut-2-enoyl-CoA + Reduced acceptor (R03172, EC 1.3.8.5, 1.3.8.7). Catalysed by acyl-CoA dehydrogenase: mmgC_1; short-chain 2-methylacyl-CoA dehydrogenase: mmgC_3 (BWL13_01138).
Links (S)-2-Methylbutanoyl-CoA and CoA. (S)-2-Methylbutanoyl-CoA + Enzyme N6-(dihydrolipoyl)lysine <=> CoA + [Dihydrolipoyllysine-residue (2-methylpropanoyl)transferase] S-(2-methylbutanoyl)dihydrolipoyllysine (R03174, EC 2.3.1.168). Catalysed by 2-oxoisovalerate dehydrogenase E2 component (dihydrolipoyl transacylase): pdhC_1 (BWL13_01137), pdhC_2 (BWL13_02790).
5-Phosphoribosylamine <=> 5'-Phosphoribosylglycinamide. ATP + 5-Phosphoribosylamine + Glycine <=> ADP + Orthophosphate + 5'-Phosphoribosylglycinamide (R04144, EC 6.3.4.13). Catalysed by phosphoribosylamine---glycine ligase: purD (BWL13_00127).
5'-Phosphoribosylglycinamide <=> 5'-Phosphoribosyl-N-formylglycinamide. 10-Formyltetrahydrofolate + 5'-Phosphoribosylglycinamide <=> Tetrahydrofolate + 5'-Phosphoribosyl-N-formylglycinamide (R04325, EC 2.1.2.2). Catalysed by phosphoribosylglycinamide formyltransferase 1: purN (BWL13_02354).
5'-Phosphoribosyl-N-formylglycinamide <=> 2-(Formamido)-N1-(5'-phosphoribosyl)acetamidine. ATP + 5'-Phosphoribosyl-N-formylglycinamide + L-Glutamine + H2O <=> ADP + Orthophosphate + 2-(Formamido)-N1-(5'-phosphoribosyl)acetamidine + L-Glutamate (R04463, EC 6.3.5.3). Catalysed by phosphoribosylformylglycinamidine synthase subunit PurS: purS (BWL13_00114); phosphoribosylformylglycinamidine synthase subunit PurQ / glutaminase: purQ; phosphoribosylformylglycinamidine synthase subunit PurL: purL (BWL13_00093).
2-(Formamido)-N1-(5'-phosphoribosyl)acetamidine <=> Aminoimidazole ribotide. ATP + 2-(Formamido)-N1-(5'-phosphoribosyl)acetamidine <=> ADP + Orthophosphate + Aminoimidazole ribotide (R04208, EC 6.3.3.1). Catalysed by phosphoribosylformylglycinamidine cyclo-ligase: purM (BWL13_00132).
Aminoimidazole ribotide <=> 5-Carboxyamino-1-(5-phospho-D-ribosyl)imidazole. ATP + Aminoimidazole ribotide + HCO3- <=> ADP + Orthophosphate + 5-Carboxyamino-1-(5-phospho-D-ribosyl)imidazole (R07404, EC 6.3.4.18). Catalysed by 5-(carboxyamino)imidazole ribonucleotide synthase: purK (BWL13_02208).
5-Carboxyamino-1-(5-phospho-D-ribosyl)imidazole <=> 1-(5-Phospho-D-ribosyl)-5-amino-4-imidazolecarboxylate (R07405, EC 5.4.99.18). Catalysed by 5-(carboxyamino)imidazole ribonucleotide mutase: purE (BWL13_02207).
1-(5-Phospho-D-ribosyl)-5-amino-4-imidazolecarboxylate <=> 1-(5'-Phosphoribosyl)-5-amino-4-(N-succinocarboxamide)-imidazole. ATP + 1-(5-Phospho-D-ribosyl)-5-amino-4-imidazolecarboxylate + L-Aspartate <=> ADP + Orthophosphate + 1-(5'-Phosphoribosyl)-5-amino-4-(N-succinocarboxamide)-imidazole (R04591, EC 6.3.2.6). Catalysed by phosphoribosylaminoimidazole-succinocarboxamide synthase: purC (BWL13_00123).
1-(5'-Phosphoribosyl)-5-amino-4-(N-succinocarboxamide)-imidazole <=> 1-(5'-Phosphoribosyl)-5-amino-4-imidazolecarboxamide. 1-(5'-Phosphoribosyl)-5-amino-4-(N-succinocarboxamide)-imidazole <=> Fumarate + 1-(5'-Phosphoribosyl)-5-amino-4-imidazolecarboxamide (R04559, EC 4.3.2.2). Catalysed by adenylosuccinate lyase: purB (BWL13_02807).
1-(5'-Phosphoribosyl)-5-amino-4-imidazolecarboxamide <=> 1-(5'-Phosphoribosyl)-5-formamido-4-imidazolecarboxamide. 10-Formyltetrahydrofolate + 1-(5'-Phosphoribosyl)-5-amino-4-imidazolecarboxamide <=> Tetrahydrofolate + 1-(5'-Phosphoribosyl)-5-formamido-4-imidazolecarboxamide (R04560, EC 2.1.2.3). Catalysed by phosphoribosylaminoimidazolecarboxamide formyltransferase / IMP cyclohydrolase: purH.
(2S,3S)-3-Hydroxy-2-methylbutanoyl-CoA <=> 2-Methylbut-2-enoyl-CoA. (2S,3S)-3-Hydroxy-2-methylbutanoyl-CoA <=> 2-Methylbut-2-enoyl-CoA + H2O (R04204, EC 4.2.1.17). Catalysed by enoyl-CoA hydratase: echA8_1.
2-Octaprenyl-6-methoxy-1,4-benzoquinone <=> 2-Octaprenyl-3-methyl-6-methoxy-1,4-benzoquinone. 2-Octaprenyl-6-methoxy-1,4-benzoquinone + S-Adenosyl-L-methionine <=> 2-Octaprenyl-3-methyl-6-methoxy-1,4-benzoquinone + S-Adenosyl-L-homocysteine (R04990). Catalysed by demethylmenaquinone methyltransferase / 2-methoxy-6-polyprenyl-1,4-benzoquinol methylase: menG.
Very-long-chain acyl-CoA <=> Very-long-chain alpha-carboxyacyl-CoA. ATP + Very-long-chain acyl-CoA + HCO3- <=> ADP + Orthophosphate + Very-long-chain alpha-carboxyacyl-CoA (R13256, EC 6.4.1.-). Catalysed by acetyl-CoA/propionyl-CoA/long-chain acyl-CoA carboxylase, biotin carboxylase, biotin carboxyl carrier protein: accC; propionyl-CoA/long-chain acyl-CoA carboxylase carboxyl transferase subunit: accD5.
Links Sinigrin and Sinigrin-6-phosphate. Sinigrin + Protein N(pi)-phospho-L-histidine <=> Sinigrin-6-phosphate + Protein histidine (R13791, EC 2.7.1.-). Catalysed by beta-glucoside PTS system EIICBA component: bglF (BWL13_02568).
UDP-glucose <=> D-Glucose 1-phosphate. UTP + D-Glucose 1-phosphate <=> Diphosphate + UDP-glucose (R00289, EC 2.7.7.9). Catalysed by UTP--glucose-1-phosphate uridylyltransferase: gtaB (BWL13_01938).
UDP-glucose <=> Amylose. UDP-glucose + Amylose <=> UDP + Amylose (R00292, EC 2.4.1.11). Catalysed by glycogen synthase: BWL13_00325.
D-Fructose <=> D-Fructose 6-phosphate. ATP + D-Fructose <=> ADP + D-Fructose 6-phosphate (R00760, EC 2.7.1.4). Catalysed by fructokinase: scrK_1 (BWL13_01995), scrK_2 (BWL13_02476).
Sucrose <=> D-Fructose. Sucrose + H2O <=> D-Fructose + D-Glucose (R00801, EC 3.2.1.20, 3.2.1.26). Catalysed by alpha-glucosidase: malL_1 (BWL13_00109), malL_2 (BWL13_02856); beta-fructofuranosidase: sacA (BWL13_00446).
UDP-glucose <=> alpha,alpha'-Trehalose 6-phosphate. UDP-glucose + alpha-D-Glucose 6-phosphate <=> UDP + alpha,alpha'-Trehalose 6-phosphate (R02737, EC 2.4.1.15). Catalysed by trehalose 6-phosphate synthase: otsA (BWL13_01589).
alpha,alpha'-Trehalose 6-phosphate <=> alpha,alpha-Trehalose. alpha,alpha'-Trehalose 6-phosphate + H2O <=> alpha,alpha-Trehalose + Orthophosphate (R02778, EC 3.1.3.12). Catalysed by trehalose 6-phosphate phosphatase: otsB (BWL13_01588).
(S)-3-Methyl-2-oxopentanoic acid + Enzyme N6-(lipoyl)lysine <=> [Dihydrolipoyllysine-residue (2-methylpropanoyl)transferase] S-(2-methylbutanoyl)dihydrolipoyllysine + CO2 (R04225, EC 1.2.4.4). Catalysed by 2-oxoisovalerate dehydrogenase E1 component subunit alpha: bkdA_1 (BWL13_01135), bkdA_2 (BWL13_02792); 2-oxoisovalerate dehydrogenase E1 component subunit beta: bkdB_1 (BWL13_01136), bkdB_2 (BWL13_02791).
Enzyme N6-(dihydrolipoyl)lysine + NAD+ <=> Enzyme N6-(lipoyl)lysine + NADH + H+ (R07618, EC 1.8.1.4). Catalysed by dihydrolipoyl dehydrogenase: lpdC, pdhD.
Sinigrin-6-phosphate + H2O <=> Allyl isothiocyanate + Sulfate + D-Glucose 6-phosphate (R13792, EC 3.2.1.86). Catalysed by 6-phospho-beta-glucosidase: bglH (BWL13_02569).

Name of this pathway: Biosynthesis of secondary metabolites - Microbacterium oleivorans
KEGG pathway moo01110

[Modules complete in this genome]
Valine/isoleucine biosynthesis, pyruvate => valine / 2-oxobutanoate => isoleucine (M00019)
Cysteine biosynthesis, serine => cysteine (M00021)
Riboflavin biosynthesis, plants and bacteria, GTP => riboflavin/FMN/FAD (M00125)
C10-C20 isoprenoid biosynthesis, bacteria (M00364)
C10-C20 isoprenoid biosynthesis, archaea (M00365)
Histidine biosynthesis, PRPP => histidine (M00026)
Threonine biosynthesis, aspartate => homoserine => threonine (M00018)
C5 isoprenoid biosynthesis, non-mevalonate pathway (M00096)
Leucine biosynthesis, 2-oxoisovalerate => 2-oxoisocaproate (M00432)
Siroheme biosynthesis, glutamyl-tRNA => siroheme (M00846)
dTDP-L-Rha biosynthesis, Glc-1P => dTDP-L-Rha (M00793)
Ornithine-ammonia cycle (M00978)
